# Fatty acid metabolism - Mesorhizobium amorphae
KEGG pathway mamo01212
Organism: Mesorhizobium amorphae (Prokaryotes > Bacteria > Alphaproteobacteria > Mesorhizobium)
Projected from a reference pathway through KEGG orthologs, so not all of it need apply to this organism.
Class: Pathway map

Fatty acid biosynthesis, elongation (module M00083, complete in this genome):
(1) Acetyl-[acyl-carrier protein] + Malonyl-[acyl-carrier protein] => Acetoacetyl-[acp]. Acetyl-[acyl-carrier protein] + Malonyl-[acyl-carrier protein] <=> Acetoacetyl-[acp] + CO2 + Acyl-carrier protein (R04355, EC 2.3.1.179, 2.3.1.41). Catalysed by 3-oxoacyl-[acyl-carrier-protein] synthase I: A6B35_07635, A6B35_24005; 3-oxoacyl-[acyl-carrier-protein] synthase II: A6B35_13295, A6B35_21565, A6B35_21570, A6B35_25175.
(2) Acetoacetyl-[acp] => (3R)-3-Hydroxybutanoyl-[acyl-carrier protein]. (3R)-3-Hydroxybutanoyl-[acyl-carrier protein] + NADP+ <=> Acetoacetyl-[acp] + NADPH + H+ (R04533, EC 1.1.1.100). Catalysed by 3-oxoacyl-[acyl-carrier protein] reductase: fabG (A6B35_09100), A6B35_13285, A6B35_18100, A6B35_26785, A6B35_31380.
(3) (3R)-3-Hydroxybutanoyl-[acyl-carrier protein] => But-2-enoyl-[acyl-carrier protein]. (3R)-3-Hydroxybutanoyl-[acyl-carrier protein] <=> But-2-enoyl-[acyl-carrier protein] + H2O (R04428, EC 4.2.1.59). Catalysed by 3-hydroxyacyl-[acyl-carrier protein] dehydratase / trans-2-decenoyl-[acyl-carrier protein] isomerase: A6B35_07640; 3-hydroxyacyl-[acyl-carrier-protein] dehydratase: A6B35_18815.
(4) But-2-enoyl-[acyl-carrier protein] => Butyryl-[acp]. Butyryl-[acp] + NAD+ <=> But-2-enoyl-[acyl-carrier protein] + NADH + H+ (R04429, EC 1.3.1.9). Catalysed by enoyl-[acyl-carrier protein] reductase I: A6B35_07630, A6B35_11730. Alternatively: Butyryl-[acp] + NADP+ <=> But-2-enoyl-[acyl-carrier protein] + NADPH + H+ (R04430, EC 1.3.1.10). Catalysed by enoyl-[acyl-carrier protein] reductase I: A6B35_07630, A6B35_11730.
(5) Butyryl-[acp] + Malonyl-[acyl-carrier protein] => 3-Oxohexanoyl-[acp]. Butyryl-[acp] + Malonyl-[acyl-carrier protein] <=> 3-Oxohexanoyl-[acp] + CO2 + Acyl-carrier protein (R04952, EC 2.3.1.179, 2.3.1.41). Catalysed by 3-oxoacyl-[acyl-carrier-protein] synthase I: A6B35_07635, A6B35_24005; 3-oxoacyl-[acyl-carrier-protein] synthase II: A6B35_13295, A6B35_21565, A6B35_21570, A6B35_25175.
(6) 3-Oxohexanoyl-[acp] => (3R)-3-Hydroxyhexanoyl-[acyl-carrier protein]. (3R)-3-Hydroxyhexanoyl-[acyl-carrier protein] + NADP+ <=> 3-Oxohexanoyl-[acp] + NADPH + H+ (R04953, EC 1.1.1.100). Catalysed by 3-oxoacyl-[acyl-carrier protein] reductase: fabG, A6B35_13285, A6B35_18100, A6B35_26785, A6B35_31380.
(7) (3R)-3-Hydroxyhexanoyl-[acyl-carrier protein] => trans-Hex-2-enoyl-[acp]. (3R)-3-Hydroxyhexanoyl-[acyl-carrier protein] <=> trans-Hex-2-enoyl-[acp] + H2O (R04954, EC 4.2.1.59). Catalysed by 3-hydroxyacyl-[acyl-carrier protein] dehydratase / trans-2-decenoyl-[acyl-carrier protein] isomerase: A6B35_07640; 3-hydroxyacyl-[acyl-carrier-protein] dehydratase: A6B35_18815.
(8) trans-Hex-2-enoyl-[acp] => Hexanoyl-[acp]. Hexanoyl-[acp] + NAD+ <=> trans-Hex-2-enoyl-[acp] + NADH + H+ (R04955, EC 1.3.1.9). Catalysed by enoyl-[acyl-carrier protein] reductase I: A6B35_07630, A6B35_11730. Alternatively: Hexanoyl-[acp] + NADP+ <=> trans-Hex-2-enoyl-[acp] + NADPH + H+ (R04956, EC 1.3.1.10). Catalysed by enoyl-[acyl-carrier protein] reductase I: A6B35_07630, A6B35_11730.
(9) Hexanoyl-[acp] + Malonyl-[acyl-carrier protein] => 3-Oxooctanoyl-[acp]. Hexanoyl-[acp] + Malonyl-[acyl-carrier protein] <=> 3-Oxooctanoyl-[acp] + CO2 + Acyl-carrier protein (R04957, EC 2.3.1.179, 2.3.1.41). Catalysed by 3-oxoacyl-[acyl-carrier-protein] synthase I: A6B35_07635, A6B35_24005; 3-oxoacyl-[acyl-carrier-protein] synthase II: A6B35_13295, A6B35_21565, A6B35_21570, A6B35_25175.
(10) 3-Oxooctanoyl-[acp] => (3R)-3-Hydroxyoctanoyl-[acyl-carrier protein]. (3R)-3-Hydroxyoctanoyl-[acyl-carrier protein] + NADP+ <=> 3-Oxooctanoyl-[acp] + NADPH + H+ (R04536, EC 1.1.1.100). Catalysed by 3-oxoacyl-[acyl-carrier protein] reductase: fabG, A6B35_13285, A6B35_18100, A6B35_26785, A6B35_31380.
(11) (3R)-3-Hydroxyoctanoyl-[acyl-carrier protein] => trans-Oct-2-enoyl-[acp]. (3R)-3-Hydroxyoctanoyl-[acyl-carrier protein] <=> trans-Oct-2-enoyl-[acp] + H2O (R04537, EC 4.2.1.59). Catalysed by 3-hydroxyacyl-[acyl-carrier protein] dehydratase / trans-2-decenoyl-[acyl-carrier protein] isomerase: A6B35_07640; 3-hydroxyacyl-[acyl-carrier-protein] dehydratase: A6B35_18815.
(12) trans-Oct-2-enoyl-[acp] => Octanoyl-[acp]. Octanoyl-[acp] + NAD+ <=> trans-Oct-2-enoyl-[acp] + NADH + H+ (R04958, EC 1.3.1.9). Catalysed by enoyl-[acyl-carrier protein] reductase I: A6B35_07630, A6B35_11730. Alternatively: Octanoyl-[acp] + NADP+ <=> trans-Oct-2-enoyl-[acp] + NADPH + H+ (R04959, EC 1.3.1.10). Catalysed by enoyl-[acyl-carrier protein] reductase I: A6B35_07630, A6B35_11730.
(13) Octanoyl-[acp] + Malonyl-[acyl-carrier protein] => 3-Oxodecanoyl-[acp]. Octanoyl-[acp] + Malonyl-[acyl-carrier protein] <=> 3-Oxodecanoyl-[acp] + CO2 + Acyl-carrier protein (R04960, EC 2.3.1.179, 2.3.1.41). Catalysed by 3-oxoacyl-[acyl-carrier-protein] synthase I: A6B35_07635, A6B35_24005; 3-oxoacyl-[acyl-carrier-protein] synthase II: A6B35_13295, A6B35_21565, A6B35_21570, A6B35_25175.
(14) 3-Oxodecanoyl-[acp] => (3R)-3-Hydroxydecanoyl-[acyl-carrier protein]. (3R)-3-Hydroxydecanoyl-[acyl-carrier protein] + NADP+ <=> 3-Oxodecanoyl-[acp] + NADPH (R04534, EC 1.1.1.100). Catalysed by 3-oxoacyl-[acyl-carrier protein] reductase: fabG, A6B35_13285, A6B35_18100, A6B35_26785, A6B35_31380.
(15) (3R)-3-Hydroxydecanoyl-[acyl-carrier protein] => trans-Dec-2-enoyl-[acp]. (3R)-3-Hydroxydecanoyl-[acyl-carrier protein] <=> trans-Dec-2-enoyl-[acp] + H2O (R04535, EC 4.2.1.59). Catalysed by 3-hydroxyacyl-[acyl-carrier protein] dehydratase / trans-2-decenoyl-[acyl-carrier protein] isomerase: A6B35_07640; 3-hydroxyacyl-[acyl-carrier-protein] dehydratase: A6B35_18815.
(16) trans-Dec-2-enoyl-[acp] => Decanoyl-[acp]. Decanoyl-[acp] + NAD+ <=> trans-Dec-2-enoyl-[acp] + NADH + H+ (R04961, EC 1.3.1.9). Catalysed by enoyl-[acyl-carrier protein] reductase I: A6B35_07630, A6B35_11730. Alternatively: Decanoyl-[acp] + NADP+ <=> trans-Dec-2-enoyl-[acp] + NADPH + H+ (R04962, EC 1.3.1.10). Catalysed by enoyl-[acyl-carrier protein] reductase I: A6B35_07630, A6B35_11730.
(17) Decanoyl-[acp] + Malonyl-[acyl-carrier protein] => 3-Oxododecanoyl-[acp]. Decanoyl-[acp] + Malonyl-[acyl-carrier protein] <=> 3-Oxododecanoyl-[acp] + CO2 + Acyl-carrier protein (R04963, EC 2.3.1.179, 2.3.1.41). Catalysed by 3-oxoacyl-[acyl-carrier-protein] synthase I: A6B35_07635, A6B35_24005; 3-oxoacyl-[acyl-carrier-protein] synthase II: A6B35_13295, A6B35_21565, A6B35_21570, A6B35_25175.
(18) 3-Oxododecanoyl-[acp] => (3R)-3-Hydroxydodecanoyl-[acyl-carrier protein]. (3R)-3-Hydroxydodecanoyl-[acyl-carrier protein] + NADP+ <=> 3-Oxododecanoyl-[acp] + NADPH + H+ (R04964, EC 1.1.1.100). Catalysed by 3-oxoacyl-[acyl-carrier protein] reductase: fabG, A6B35_13285, A6B35_18100, A6B35_26785, A6B35_31380.
(19) (3R)-3-Hydroxydodecanoyl-[acyl-carrier protein] => trans-Dodec-2-enoyl-[acp]. (3R)-3-Hydroxydodecanoyl-[acyl-carrier protein] <=> trans-Dodec-2-enoyl-[acp] + H2O (R04965, EC 4.2.1.59). Catalysed by 3-hydroxyacyl-[acyl-carrier protein] dehydratase / trans-2-decenoyl-[acyl-carrier protein] isomerase: A6B35_07640; 3-hydroxyacyl-[acyl-carrier-protein] dehydratase: A6B35_18815.
(20) trans-Dodec-2-enoyl-[acp] => Dodecanoyl-[acyl-carrier protein]. Dodecanoyl-[acyl-carrier protein] + NAD+ <=> trans-Dodec-2-enoyl-[acp] + NADH + H+ (R04724, EC 1.3.1.9). Catalysed by enoyl-[acyl-carrier protein] reductase I: A6B35_07630, A6B35_11730. Alternatively: Dodecanoyl-[acyl-carrier protein] + NADP+ <=> trans-Dodec-2-enoyl-[acp] + NADPH + H+ (R04725, EC 1.3.1.10). Catalysed by enoyl-[acyl-carrier protein] reductase I: A6B35_07630, A6B35_11730.
(21) Dodecanoyl-[acyl-carrier protein] + Malonyl-[acyl-carrier protein] => 3-Oxotetradecanoyl-[acp]. Dodecanoyl-[acyl-carrier protein] + Malonyl-[acyl-carrier protein] <=> 3-Oxotetradecanoyl-[acp] + CO2 + Acyl-carrier protein (R04726, EC 2.3.1.179, 2.3.1.41). Catalysed by 3-oxoacyl-[acyl-carrier-protein] synthase I: A6B35_07635, A6B35_24005; 3-oxoacyl-[acyl-carrier-protein] synthase II: A6B35_13295, A6B35_21565, A6B35_21570, A6B35_25175.
(22) 3-Oxotetradecanoyl-[acp] => (3R)-3-Hydroxytetradecanoyl-[acyl-carrier protein]. (3R)-3-Hydroxytetradecanoyl-[acyl-carrier protein] + NADP+ <=> 3-Oxotetradecanoyl-[acp] + NADPH + H+ (R04566, EC 1.1.1.100). Catalysed by 3-oxoacyl-[acyl-carrier protein] reductase: fabG, A6B35_13285, A6B35_18100, A6B35_26785, A6B35_31380.
(23) (3R)-3-Hydroxytetradecanoyl-[acyl-carrier protein] => trans-Tetradec-2-enoyl-[acp]. (3R)-3-Hydroxytetradecanoyl-[acyl-carrier protein] <=> trans-Tetradec-2-enoyl-[acp] + H2O (R04568, EC 4.2.1.59). Catalysed by 3-hydroxyacyl-[acyl-carrier protein] dehydratase / trans-2-decenoyl-[acyl-carrier protein] isomerase: A6B35_07640; 3-hydroxyacyl-[acyl-carrier-protein] dehydratase: A6B35_18815.
(24) trans-Tetradec-2-enoyl-[acp] => Tetradecanoyl-[acp]. Tetradecanoyl-[acp] + NAD+ <=> trans-Tetradec-2-enoyl-[acp] + NADH + H+ (R04966, EC 1.3.1.9). Catalysed by enoyl-[acyl-carrier protein] reductase I: A6B35_07630, A6B35_11730. Alternatively: Tetradecanoyl-[acp] + NADP+ <=> trans-Tetradec-2-enoyl-[acp] + NADPH + H+ (R04967, EC 1.3.1.10). Catalysed by enoyl-[acyl-carrier protein] reductase I: A6B35_07630, A6B35_11730.
(25) Tetradecanoyl-[acp] + Malonyl-[acyl-carrier protein] => 3-Oxohexadecanoyl-[acp]. Tetradecanoyl-[acp] + Malonyl-[acyl-carrier protein] <=> 3-Oxohexadecanoyl-[acp] + CO2 + Acyl-carrier protein (R04968, EC 2.3.1.179, 2.3.1.41). Catalysed by 3-oxoacyl-[acyl-carrier-protein] synthase I: A6B35_07635, A6B35_24005; 3-oxoacyl-[acyl-carrier-protein] synthase II: A6B35_13295, A6B35_21565, A6B35_21570, A6B35_25175.
(26) 3-Oxohexadecanoyl-[acp] => (3R)-3-Hydroxypalmitoyl-[acyl-carrier protein]. (3R)-3-Hydroxypalmitoyl-[acyl-carrier protein] + NADP+ <=> 3-Oxohexadecanoyl-[acp] + NADPH + H+ (R04543, EC 1.1.1.100). Catalysed by 3-oxoacyl-[acyl-carrier protein] reductase: fabG, A6B35_13285, A6B35_18100, A6B35_26785, A6B35_31380.
(27) (3R)-3-Hydroxypalmitoyl-[acyl-carrier protein] => trans-Hexadec-2-enoyl-[acp]. (3R)-3-Hydroxypalmitoyl-[acyl-carrier protein] <=> trans-Hexadec-2-enoyl-[acp] + H2O (R04544, EC 4.2.1.59). Catalysed by 3-hydroxyacyl-[acyl-carrier protein] dehydratase / trans-2-decenoyl-[acyl-carrier protein] isomerase: A6B35_07640; 3-hydroxyacyl-[acyl-carrier-protein] dehydratase: A6B35_18815.
(28) trans-Hexadec-2-enoyl-[acp] => Hexadecanoyl-[acp]. Hexadecanoyl-[acp] + NAD+ <=> trans-Hexadec-2-enoyl-[acp] + NADH + H+ (R04969, EC 1.3.1.9). Catalysed by enoyl-[acyl-carrier protein] reductase I: A6B35_07630, A6B35_11730. Alternatively: Hexadecanoyl-[acp] + NADP+ <=> trans-Hexadec-2-enoyl-[acp] + NADPH + H+ (R04970, EC 1.3.1.10). Catalysed by enoyl-[acyl-carrier protein] reductase I: A6B35_07630, A6B35_11730.

Fatty acid biosynthesis, initiation (module M00082, complete in this genome):
(1) Acetyl-CoA => Malonyl-CoA. ATP + Acetyl-CoA + HCO3- <=> ADP + Orthophosphate + Malonyl-CoA (R00742, EC 6.4.1.2). Catalysed by acetyl-CoA carboxylase, biotin carboxylase subunit: A6B35_20205; acetyl-CoA carboxylase carboxyl transferase subunit alpha: A6B35_00825; acetyl-CoA carboxylase carboxyl transferase subunit beta: A6B35_04900; acetyl-CoA carboxylase biotin carboxyl carrier protein: A6B35_20200.
(2) Malonyl-CoA => Malonyl-[acyl-carrier protein]. Malonyl-CoA + Acyl-carrier protein <=> CoA + Malonyl-[acyl-carrier protein] (R01626, EC 2.3.1.39). Catalysed by [acyl-carrier-protein] S-malonyltransferase: A6B35_13280.
(3) From the substrate of step 1: Acetyl-CoA => Acetyl-[acyl-carrier protein]. Reaction R01624. No gene is listed for this step.
(4) Acetyl-[acyl-carrier protein] + Malonyl-[acyl-carrier protein] => Acetoacetyl-[acp]. Reaction R04355 (A6B35_07635, A6B35_24005, A6B35_13295, A6B35_21565, A6B35_21570, A6B35_25175), as in step 1 of module M00083.
  Alternative to steps 3-4: Acetyl-CoA + Malonyl-[acyl-carrier protein] => Acetoacetyl-[acp]. Acetyl-CoA + Malonyl-[acyl-carrier protein] <=> Acetoacetyl-[acp] + CoA + CO2 (R10707, EC 2.3.1.180). Catalysed by 3-oxoacyl-[acyl-carrier-protein] synthase III: A6B35_13355, A6B35_17235, A6B35_30465.

beta-Oxidation (module M00087, partly present):
(1) Palmitoyl-CoA => trans-Hexadec-2-enoyl-CoA. Palmitoyl-CoA + FAD <=> trans-Hexadec-2-enoyl-CoA + FADH2 (R01279, EC 1.3.8.7, 1.3.8.8). Catalysed by acyl-CoA dehydrogenase: A6B35_06070, A6B35_07150, A6B35_28205, A6B35_33640; long-chain-acyl-CoA dehydrogenase: A6B35_07875.
(2) trans-Hexadec-2-enoyl-CoA <=> (S)-3-Hydroxyhexadecanoyl-CoA. (S)-3-Hydroxyhexadecanoyl-CoA <=> trans-Hexadec-2-enoyl-CoA + H2O (R04738, EC 4.2.1.17). Catalysed by enoyl-CoA hydratase: A6B35_07710; 3-hydroxyacyl-CoA dehydrogenase / enoyl-CoA hydratase / 3-hydroxybutyryl-CoA epimerase: A6B35_07885.
(3) (S)-3-Hydroxyhexadecanoyl-CoA <=> 3-Oxopalmitoyl-CoA. (S)-3-Hydroxyhexadecanoyl-CoA + NAD+ <=> 3-Oxopalmitoyl-CoA + NADH + H+ (R04737, EC 1.1.1.35). Catalysed by 3-hydroxyacyl-CoA dehydrogenase / enoyl-CoA hydratase / 3-hydroxybutyryl-CoA epimerase: A6B35_07885; 3-hydroxyacyl-CoA dehydrogenase: A6B35_02910, A6B35_32755.
(4) 3-Oxopalmitoyl-CoA <=> Tetradecanoyl-CoA + Acetyl-CoA. Reaction R03991. No gene is listed for this step.
(5) Tetradecanoyl-CoA => trans-Tetradec-2-enoyl-CoA. Tetradecanoyl-CoA + FAD <=> trans-Tetradec-2-enoyl-CoA + FADH2 (R03990, EC 1.3.8.7, 1.3.8.8). Catalysed by acyl-CoA dehydrogenase: A6B35_06070, A6B35_07150, A6B35_28205, A6B35_33640; long-chain-acyl-CoA dehydrogenase: A6B35_07875.
(6) trans-Tetradec-2-enoyl-CoA <=> (S)-3-Hydroxytetradecanoyl-CoA. (S)-3-Hydroxytetradecanoyl-CoA <=> trans-Tetradec-2-enoyl-CoA + H2O (R04740, EC 4.2.1.17). Catalysed by enoyl-CoA hydratase: A6B35_07710; 3-hydroxyacyl-CoA dehydrogenase / enoyl-CoA hydratase / 3-hydroxybutyryl-CoA epimerase: A6B35_07885.
(7) (S)-3-Hydroxytetradecanoyl-CoA <=> 3-Oxotetradecanoyl-CoA. (S)-3-Hydroxytetradecanoyl-CoA + NAD+ <=> 3-Oxotetradecanoyl-CoA + NADH (R04739, EC 1.1.1.35). Catalysed by 3-hydroxyacyl-CoA dehydrogenase / enoyl-CoA hydratase / 3-hydroxybutyryl-CoA epimerase: A6B35_07885; 3-hydroxyacyl-CoA dehydrogenase: A6B35_02910, A6B35_32755.
(8) 3-Oxotetradecanoyl-CoA <=> Lauroyl-CoA + Acetyl-CoA. Reaction R03858. No gene is listed for this step.
(9) Lauroyl-CoA => 2-trans-Dodecenoyl-CoA. Lauroyl-CoA + FAD <=> 2-trans-Dodecenoyl-CoA + FADH2 (R03857, EC 1.3.8.7, 1.3.8.8). Catalysed by acyl-CoA dehydrogenase: A6B35_06070, A6B35_07150, A6B35_28205, A6B35_33640; long-chain-acyl-CoA dehydrogenase: A6B35_07875.
(10) 2-trans-Dodecenoyl-CoA <=> (S)-3-Hydroxydodecanoyl-CoA. (S)-3-Hydroxydodecanoyl-CoA <=> 2-trans-Dodecenoyl-CoA + H2O (R04170, EC 4.2.1.17). Catalysed by enoyl-CoA hydratase: A6B35_07710; 3-hydroxyacyl-CoA dehydrogenase / enoyl-CoA hydratase / 3-hydroxybutyryl-CoA epimerase: A6B35_07885.
(11) (S)-3-Hydroxydodecanoyl-CoA <=> 3-Oxododecanoyl-CoA. (S)-3-Hydroxydodecanoyl-CoA + NAD+ <=> 3-Oxododecanoyl-CoA + NADH + H+ (R04741, EC 1.1.1.35). Catalysed by 3-hydroxyacyl-CoA dehydrogenase / enoyl-CoA hydratase / 3-hydroxybutyryl-CoA epimerase: A6B35_07885; 3-hydroxyacyl-CoA dehydrogenase: A6B35_02910, A6B35_32755.
(12) 3-Oxododecanoyl-CoA <=> Decanoyl-CoA + Acetyl-CoA. Reaction R04742. No gene is listed for this step.
(13) Decanoyl-CoA => trans-Dec-2-enoyl-CoA. Decanoyl-CoA + FAD <=> trans-Dec-2-enoyl-CoA + FADH2 (R04754, EC 1.3.8.7, 1.3.8.8). Catalysed by acyl-CoA dehydrogenase: A6B35_06070, A6B35_07150, A6B35_28205, A6B35_33640; long-chain-acyl-CoA dehydrogenase: A6B35_07875.
(14) trans-Dec-2-enoyl-CoA <=> (S)-Hydroxydecanoyl-CoA. (S)-Hydroxydecanoyl-CoA <=> trans-Dec-2-enoyl-CoA + H2O (R04744, EC 4.2.1.17). Catalysed by enoyl-CoA hydratase: A6B35_07710; 3-hydroxyacyl-CoA dehydrogenase / enoyl-CoA hydratase / 3-hydroxybutyryl-CoA epimerase: A6B35_07885.
(15) (S)-Hydroxydecanoyl-CoA <=> 3-Oxodecanoyl-CoA. (S)-Hydroxydecanoyl-CoA + NAD+ <=> 3-Oxodecanoyl-CoA + NADH + H+ (R04743, EC 1.1.1.35). Catalysed by 3-hydroxyacyl-CoA dehydrogenase: A6B35_02910, A6B35_32755.
(16) 3-Oxodecanoyl-CoA <=> Octanoyl-CoA + Acetyl-CoA. Reaction R03778. No gene is listed for this step.
(17) Octanoyl-CoA => trans-Oct-2-enoyl-CoA. Octanoyl-CoA + FAD <=> trans-Oct-2-enoyl-CoA + FADH2 (R03777, EC 1.3.8.7, 1.3.8.8). Catalysed by acyl-CoA dehydrogenase: A6B35_06070, A6B35_07150, A6B35_28205, A6B35_33640; long-chain-acyl-CoA dehydrogenase: A6B35_07875.
(18) trans-Oct-2-enoyl-CoA <=> (S)-3-Hydroxyoctanoyl-CoA. (S)-3-Hydroxyoctanoyl-CoA <=> trans-Oct-2-enoyl-CoA + H2O (R04746, EC 4.2.1.17). Catalysed by enoyl-CoA hydratase: A6B35_07710; 3-hydroxyacyl-CoA dehydrogenase / enoyl-CoA hydratase / 3-hydroxybutyryl-CoA epimerase: A6B35_07885.
(19) (S)-3-Hydroxyoctanoyl-CoA <=> 3-Oxooctanoyl-CoA. (S)-3-Hydroxyoctanoyl-CoA + NAD+ <=> 3-Oxooctanoyl-CoA + NADH + H+ (R04745, EC 1.1.1.35). Catalysed by 3-hydroxyacyl-CoA dehydrogenase / enoyl-CoA hydratase / 3-hydroxybutyryl-CoA epimerase: A6B35_07885; 3-hydroxyacyl-CoA dehydrogenase: A6B35_02910, A6B35_32755.
(20) 3-Oxooctanoyl-CoA <=> Hexanoyl-CoA + Acetyl-CoA. Reaction R04747. No gene is listed for this step.
(21) Hexanoyl-CoA => trans-Hex-2-enoyl-CoA. Hexanoyl-CoA + FAD <=> trans-Hex-2-enoyl-CoA + FADH2 (R04751, EC 1.3.8.7, 1.3.8.8). Catalysed by acyl-CoA dehydrogenase: A6B35_06070, A6B35_07150, A6B35_28205, A6B35_33640; long-chain-acyl-CoA dehydrogenase: A6B35_07875.
(22) trans-Hex-2-enoyl-CoA <=> (S)-Hydroxyhexanoyl-CoA. (S)-Hydroxyhexanoyl-CoA <=> trans-Hex-2-enoyl-CoA + H2O (R04749, EC 4.2.1.17). Catalysed by enoyl-CoA hydratase: A6B35_07710; 3-hydroxyacyl-CoA dehydrogenase / enoyl-CoA hydratase / 3-hydroxybutyryl-CoA epimerase: A6B35_07885.
(23) (S)-Hydroxyhexanoyl-CoA <=> 3-Oxohexanoyl-CoA. (S)-Hydroxyhexanoyl-CoA + NAD+ <=> 3-Oxohexanoyl-CoA + NADH + H+ (R04748, EC 1.1.1.35). Catalysed by 3-hydroxyacyl-CoA dehydrogenase / enoyl-CoA hydratase / 3-hydroxybutyryl-CoA epimerase: A6B35_07885; 3-hydroxyacyl-CoA dehydrogenase: A6B35_02910, A6B35_32755.
(24) 3-Oxohexanoyl-CoA <=> Butanoyl-CoA + Acetyl-CoA. Acetyl-CoA + Butanoyl-CoA <=> CoA + 3-Oxohexanoyl-CoA (R01177, EC 2.3.1.9). Catalysed by acetyl-CoA C-acetyltransferase: A6B35_01725, A6B35_07880, A6B35_12360.
(25) Butanoyl-CoA <=> Crotonoyl-CoA. Butanoyl-CoA + FAD <=> FADH2 + Crotonoyl-CoA (R01175, EC 1.3.8.7). Catalysed by acyl-CoA dehydrogenase: A6B35_06070, A6B35_07150, A6B35_28205, A6B35_33640.
(26) Crotonoyl-CoA <=> (S)-3-Hydroxybutanoyl-CoA. (S)-3-Hydroxybutanoyl-CoA <=> Crotonoyl-CoA + H2O (R03026, EC 4.2.1.17). Catalysed by enoyl-CoA hydratase: A6B35_07710; 3-hydroxyacyl-CoA dehydrogenase / enoyl-CoA hydratase / 3-hydroxybutyryl-CoA epimerase: A6B35_07885.
(27) (S)-3-Hydroxybutanoyl-CoA <=> Acetoacetyl-CoA. (S)-3-Hydroxybutanoyl-CoA + NAD+ <=> Acetoacetyl-CoA + NADH + H+ (R01975, EC 1.1.1.35). Catalysed by 3-hydroxyacyl-CoA dehydrogenase / enoyl-CoA hydratase / 3-hydroxybutyryl-CoA epimerase: A6B35_07885; 3-hydroxyacyl-CoA dehydrogenase: A6B35_02910, A6B35_32755.
(28) Acetoacetyl-CoA <=> Acetyl-CoA. 2 Acetyl-CoA <=> CoA + Acetoacetyl-CoA (R00238, EC 2.3.1.9). Catalysed by acetyl-CoA C-acetyltransferase: A6B35_01725, A6B35_07880, A6B35_12360.

Further reactions:
  Hexadecanoic acid => Palmitoyl-CoA. ATP + Hexadecanoic acid + CoA <=> AMP + Palmitoyl-CoA + Diphosphate (R01280, EC 6.2.1.3). Catalysed by long-chain-fatty-acid---CoA ligase: A6B35_07085, A6B35_08805.
  Hexadecanoyl-[acp] => 3-Oxostearoyl-[acp]. Hexadecanoyl-[acp] + Malonyl-[acyl-carrier protein] <=> 3-Oxostearoyl-[acp] + Acyl-carrier protein + CO2 (R07762, EC 2.3.1.179, 2.3.1.41). Catalysed by 3-oxoacyl-[acyl-carrier-protein] synthase I: A6B35_07635, A6B35_24005; 3-oxoacyl-[acyl-carrier-protein] synthase II: A6B35_13295, A6B35_21565, A6B35_21570, A6B35_25175.
  3-Oxostearoyl-[acp] => (3R)-3-Hydroxyoctadecanoyl-[acyl-carrier protein]. 3-Oxostearoyl-[acp] + NADPH + H+ <=> (3R)-3-Hydroxyoctadecanoyl-[acyl-carrier protein] + NADP+ (R07763, EC 1.1.1.100). Catalysed by 3-oxoacyl-[acyl-carrier protein] reductase: fabG, A6B35_13285, A6B35_18100, A6B35_26785, A6B35_31380.
  (3R)-3-Hydroxyoctadecanoyl-[acyl-carrier protein] => (2E)-Octadecenoyl-[acp]. (3R)-3-Hydroxyoctadecanoyl-[acyl-carrier protein] <=> (2E)-Octadecenoyl-[acp] + H2O (R07764, EC 2.3.1.-, 4.2.1.-). Catalysed by 3-hydroxyacyl-[acyl-carrier-protein] dehydratase: A6B35_18815.
  (2E)-Octadecenoyl-[acp] => Octadecanoyl-[acyl-carrier protein]. (2E)-Octadecenoyl-[acp] + NADH + H+ <=> Octadecanoyl-[acyl-carrier protein] + NAD+ (R07765, EC 1.3.1.9). Catalysed by enoyl-[acyl-carrier protein] reductase I: A6B35_07630, A6B35_11730.

Modules complete in this genome:
  beta-Oxidation, acyl-CoA synthesis (M00086)
  Fatty acid biosynthesis, initiation (M00082)
  Fatty acid biosynthesis, elongation (M00083)

Related pathways:
  Citrate cycle (TCA cycle)
